One subsystem of Gut microbiome atlas model msp_0128, a genome-scale metabolic model of Butyricimonas virosa (metagenomic species pangenome msp_0128): 4 reactions.
The model file names no subsystems; reactions are grouped by the subsystem or pathway that their identifiers have in BiGG, VMH, KEGG or MetaCyc, so a group may be only a fragment of its pathway.

1. Acetyl-CoA:orthophosphate acetyltransferase, EC 2.3.1.8
   Phosphate + Acetyl-CoA + H+ <=> CoA + Acetylphosphate  (cytosol)

2. ATP:acetate phosphotransferase, EC 2.7.2.1, 2.7.2.15
   ADP + Acetylphosphate => ATP + Acetate + H+  (cytosol)

3. 3-Sulfoalanine carboxy-lyase, EC 4.1.1.15, 4.1.1.29
   H+ + L-Cysteate => CO2 + Taurine  (cytosol)

4. 3-Sulfino-L-alanine carboxy-lyase, EC 4.1.1.15, 4.1.1.29
   H+ + 3-Sulfinoalanine => CO2 + Hypotaurine  (cytosol)

Subsystem: Taurine and hypotaurine metabolism